Organism: Escherichia coli (strain ATCC 8739 / DSM 1576 / Crooks)
Category: Metabolite Pathway / Metabolic

## Description
Phospholipids are membrane components in E. coli. The major phospholipids of E. coli are phosphatidylethanolamine, phosphatidylglycerol, and cardiolipin. All phospholipids contain sn-glycerol-3-phosphate esterified with fatty acids at the sn-1 and sn-2 positions. The reaction starts from a glycerone phosphate (dihydroxyacetone phosphate) produced in glycolysis. The glycerone phosphate is transformed into an sn-glycerol 3-phosphate (glycerol 3 phosphate) by NADPH-driven glycerol-3-phosphate dehydrogenase. sn-Glycerol 3-phosphate is transformed to a 1-acyl-sn-glycerol 3-phosphate (lysophosphatidic acid). This can be achieved by an sn-glycerol-3-phosphate acyltransferase that interacts either with a long-chain acyl-CoA or with an acyl-[acp]. The 1-acyl-sn-glycerol 3-phosphate is transformed into a 1,2-diacyl-sn-glycerol 3-phosphate (phosphatidic acid) through a 1-acylglycerol-3-phosphate O-acyltransferase. This compound is then converted into a CPD-diacylglycerol through a CTP phosphatidate cytididyltransferase. CPD-diacylglycerol can be transformed either into an L-1-phosphatidylserine or an L-1-phosphatidylglycerol-phosphate through a phosphatidylserine synthase or a phosphatidylglycerophosphate synthase, respectively. The L-1-phosphatidylserine transforms into L-1-phosphatidylethanolamine through a phosphatidylserine decarboxylase. On the other hand, L-1-phosphatidylglycerol-phosphate gets transformed into an L-1-phosphatidyl-glycerol through a phosphatidylglycerophosphatase. These 2 products combine to produce a cardiolipin and an ethanolamine. The L-1 phosphatidyl-glycerol can also interact with cardiolipin synthase resulting in a glycerol and a cardiolipin.

## References
PMID 8041620, PMID 9278503, PMID 16738553, PMID 10074094, PMID 6251087, PMID 6997313, PMID 1557036, PMID 2995358, PMID 2002065, PMID 9205837, PMID 3042771, PMID 7610040, PMID 3003065, PMID 8195097, PMID 9097040, PMID 2846511, PMID 8940025

Pathway: Cardiolipin Biosynthesis CL(19:0/14:0/19:0/14:0) (SMP0668596)